Glycerolipid metabolism in Tolumonas auensis DSM 9187
Subsystem of KBase model GCF_000023065.1, a genome-scale metabolic model of Tolumonas auensis DSM 9187. It holds 3 reactions and 6 genes.
The model file names no subsystems; reactions are grouped by the subsystem or pathway that their identifiers have in BiGG, VMH, KEGG or MetaCyc, so a group may be only a fragment of its pathway.

1. glycerol:NAD+ 2-oxidoreductase (rxn00762_c0), EC 1.1.1.6
   NAD + Glycerol ⇌ NADH + H+ + Glycerone  (cytosol)
   Genes: TOLA_RS09615

2. ATP:glycerol 3-phosphotransferase (rxn00615_c0), EC 2.7.1.30
   ATP + Glycerol ⇌ ADP + H+ + Glycerol-3-phosphate  (cytosol)
   Genes: TOLA_RS00370

3. Glycerol:NAD+ oxidoreductase (rxn00763_c0), EC 1.1.1.-, 1.1.1.1, 1.1.1.21
   NAD + Glycerol ⇌ NADH + H+ + D-Glyceraldehyde  (cytosol)
   Genes: TOLA_RS11635 and TOLA_RS06020 and TOLA_RS05375 and TOLA_RS11050

Genes: TOLA_RS09615, TOLA_RS00370, TOLA_RS11635, TOLA_RS06020, TOLA_RS05375, TOLA_RS11050